Nicotinate and nicotinamide metabolism in an organism or community that the file does not name
Subsystem of S2_minglc_871_04-11-2021 (andreas-wagner-uzh/community-assembly-2022), a genome-scale metabolic model of an organism or community that the file does not name. It holds 6 reactions.
The model file names no subsystems; reactions are grouped by the subsystem or pathway that their identifiers have in BiGG, VMH, KEGG or MetaCyc, so a group may be only a fragment of its pathway.

1. Nicotinamide-D-ribonucleotide amidohydrolase (R02322)
   H2O + H+ + Nicotinamide ribonucleotide -> NH3 + Nicotinate ribonucleotide  (cytosol)

2. Nicotinate D-ribonucleotide phosphohydrolase (R03346)
   H2O + Nicotinate ribonucleotide <-> Phosphate + Nicotinate D-ribonucleoside  (cytosol)

3. Deamino-NAD+:ammonia ligase (AMP-forming) (R00189)
   ATP + NH3 + dnad -> NAD + PPi + AMP  (cytosol)

4. Nicotinamide ribonucleotide phosphohydrolase (R02323)
   H2O + H+ + Nicotinamide ribonucleotide -> Phosphate + N-Ribosylnicotinamide  (cytosol)

5. Nicotinamide amidohydrolase (R01268)
   H2O + Nicotinamide -> NH3 + Niacin  (cytosol)

6. Deamino-NAD+ nucleotidohydrolase (R03004)
   H2O + dnad -> AMP + Nicotinate ribonucleotide  (cytosol)